M_xanthus_model_V3 (BondonMickael/M_xanthus-E_coli-Predation): Transport, Outer Membrane Porin
Organism: an organism or community that the file does not name
10 reactions and 6 genes.
The model file names no subsystems; reactions are grouped by the subsystem or pathway that their identifiers have in BiGG, VMH, KEGG or MetaCyc, so a group may be only a fragment of its pathway.

1. magnesium transport in/out via permease (no H+) (rxn05616_c), EC 1.A.35.-.-
   Mg [cytosol] <-> Mg [extracellular space]
   Genes: (MXAN_7443 and MXAN_0378) or MXAN_3279
   MetaNetX MNXR101507

2. Potassium uptake (rxn05206_c), EC 1.A.1.-.-
   K+ [cytosol] -> K+ [extracellular space]
   Genes: MXAN_0606 and MXAN_2799
   MetaNetX MNXR100950

3. L-proline transport via diffusion (extracellular to periplasm) (rxn09193_c)
   L-Proline [cytosol] -> L-Proline [extracellular space]
   Genes: MXAN_6841
   MetaNetX MNXR103213

4. cobalt (Co+2) transport via diffusion (extracellular to periplasm) (rxn08241_c)
   Co2+ [cytosol] <-> Co2+ [extracellular space]
   Genes: MXAN_3279
   Rhea 32780; MetaNetX MNXR96821

5. Tetrathionate transport in via proton symport (rxn05730_c)
   H+ [extracellular space] + Tetrathionate [extracellular space] <-> H+ [cytosol] + Tetrathionate [cytosol]
   MetaNetX MNXR135015

6. acetaldehyde transport via diffusion (extracellular to periplasm) (rxn08032_c)
   Acetaldehyde [cytosol] -> Acetaldehyde [extracellular space]
   MetaNetX MNXR95212 Closed in the default model.

7. nitric oxide transport via diffusion (extracellular to periplasm) (rxn09008_c)
   NO [cytosol] <-> NO [extracellular space]
   MetaNetX MNXR125235

8. hydrogen transport via diffusion (extracellular to periplasm) (rxn08691_c)
   H2 [cytosol] <-> H2 [extracellular space]
   MetaNetX MNXR100495

9. nitrious oxide transport via diffusion (extracellular to periplasm) (rxn08966_c)
   Nitrous oxide [cytosol] <-> Nitrous oxide [extracellular space]
   MetaNetX MNXR101797

10. thiosulfate transport via diffusion (extracellular to periplasm) (rxn09330_c)
   H2S2O3 [cytosol] <-> H2S2O3 [extracellular space]
   MetaNetX MNXR104966